One subsystem of Generated by homology with MetaCyc database (JunGeng/Microbiota-D3), a genome-scale metabolic model of Enterococcus faecalis V583: 7 reactions and 9 genes.

- L-glutamate ⇌ D-glutamate in the system. glutamate racemase (EC 5.1.1.3), encoded by NP_814851.1.
- ATP + UDP-N-acetyl-alpha-D-muramoyl-L-alanine + D-glutamate → ADP + H+ + phosphate + UDP-N-acetyl-alpha-D-muramoyl-L-alanyl-D-glutamate in the system. UDP-N-acetylmuramoylalanine--D-glutamate ligase;UDP-N-acetylmuramoyl-L-alaninemdashD-glutamate ligase (EC 6.3.2.9), encoded by NP_814729.1.
- ATP + 2 D-alanine → ADP + D-alanyl-D-alanine + H+ + phosphate in the system. D-alanine-D-alanine ligase;D-alaninemdashD-alanine ligase;D-alanine--D-alanine ligase;D-alanine:D-alanine ligase (EC 6.3.2.4), encoded by NP_814585.1.
- ATP + UDP-N-acetyl-alpha-D-muramoyl-L-alanyl-gamma-D-glutamyl-L-lysine + D-alanyl-D-alanine → ADP + UDP-N-acetyl-alpha-D-muramoyl-L-alanyl-gamma-D-glutamyl-L-lysyl-D-alanyl-D-alanine + H+ + phosphate in the system. UDP-N-acetylmuramoyl-tripeptide--D-alanyl-D-alanine ligase (EC 6.3.2.10), encoded by NP_814587.1.
- phosphoenolpyruvate + UDP-N-acetyl-alpha-D-glucosamine → phosphate + UDP-N-acetyl-alpha-D-glucosamine-enolpyruvate in the system. UDP-N-acetylglucosamine 1-carboxyvinyltransferase;UDP-N-acetylglucosamine enolpyruvyl transferase (EC 2.5.1.7), encoded by NP_814899.1 or NP_816244.1.
- NADPH + H+ + UDP-N-acetyl-alpha-D-glucosamine-enolpyruvate → NADP+ + UDP-N-acetyl-alpha-D-muramate in the system. UDP-N-acetylenolpyruvylglucosamine reductase;UDP-N-acetylenolpyruvoylglucosamine reductase (EC 1.3.1.98), encoded by NP_816135.1 or NP_816364.1.
- ATP + L-alanine + UDP-N-acetyl-alpha-D-muramate → ADP + UDP-N-acetyl-alpha-D-muramoyl-L-alanine + H+ + phosphate in the system. UDP-N-acetylmuramatemdashL-alanine ligase;UDP-N-acetylmuramate--L-alanine ligase;UDP-N-acetylmuramoyl--L-alanine ligase (EC 6.3.2.8), encoded by NP_815590.1.

Subsystem: UDP-N-acetylmuramoyl-pentapeptide biosynthesis II (lysine-containing)